Pathway: Tryptophan metabolism - Brevibacterium sp. JSBI002
KEGG pathway brej00380
Organism: Brevibacterium sp. JSBI002 (Prokaryotes > Bacteria > Actinomycetota > Brevibacterium)
Derived from the reference map by orthology, which does not show that the pathway is active here.
Only part of this genome's gene assignments is listed here.
Class: Metabolism > Amino acid metabolism

[Reactions]
  3-Hydroxy-L-kynurenine => 3-Hydroxyanthranilate. 3-Hydroxy-L-kynurenine + H2O <=> 3-Hydroxyanthranilate + L-Alanine (R02668, EC 3.7.1.3). Catalysed by kynureninase: kynU (LJ362_16100).
  3-Hydroxyanthranilate => Cinnavalininate. 2 3-Hydroxyanthranilate + 4 Oxygen <=> Cinnavalininate + 2 Superoxide + 2 Hydrogen peroxide + 2 H+ (R02670, EC 1.11.1.21, 1.11.1.6). Catalysed by catalase: LJ362_02940; catalase-peroxidase: katG (LJ362_04800).
  (Indol-3-yl)acetamide => Indole-3-acetate. (Indol-3-yl)acetamide + H2O <=> Indole-3-acetate + Ammonia (R03096, EC 3.5.1.4). Catalysed by amidase: LJ362_14940.
  L-Formylkynurenine => Formylanthranilate. L-Formylkynurenine + H2O <=> Formylanthranilate + L-Alanine (R03936, EC 3.7.1.3). Catalysed by kynureninase: kynU.
  L-Kynurenine => Anthranilate. L-Kynurenine + H2O <=> Anthranilate + L-Alanine (R00987, EC 3.7.1.3). Catalysed by kynureninase: kynU.
  2-Oxoadipate => Glutaryl-CoA. 2-Oxoadipate + CoA + NAD+ <=> Glutaryl-CoA + CO2 + NADH + H+ (R01933, EC 1.2.1.-). Catalysed by dihydrolipoyl dehydrogenase: lpdA (LJ362_08200).
  Glutaryl-CoA => Crotonoyl-CoA. Glutaryl-CoA + Electron-transferring flavoprotein <=> Crotonoyl-CoA + Reduced electron-transferring flavoprotein + CO2 (R02488, EC 1.3.8.6). Catalysed by glutaryl-CoA dehydrogenase: LJ362_03005.
  Crotonoyl-CoA => (S)-3-Hydroxybutanoyl-CoA. (S)-3-Hydroxybutanoyl-CoA <=> Crotonoyl-CoA + H2O (R03026, EC 4.2.1.17). Catalysed by enoyl-CoA hydratase: LJ362_05045; 3-hydroxyacyl-CoA dehydrogenase / enoyl-CoA hydratase / 3-hydroxybutyryl-CoA epimerase: LJ362_04025.
  (S)-3-Hydroxybutanoyl-CoA => Acetoacetyl-CoA. (S)-3-Hydroxybutanoyl-CoA + NAD+ <=> Acetoacetyl-CoA + NADH + H+ (R01975, EC 1.1.1.35). Catalysed by 3-hydroxyacyl-CoA dehydrogenase / enoyl-CoA hydratase / 3-hydroxybutyryl-CoA epimerase: LJ362_04025.
  Acetoacetyl-CoA => Acetyl-CoA. 2 Acetyl-CoA <=> CoA + Acetoacetyl-CoA (R00238, EC 2.3.1.9). Catalysed by acetyl-CoA C-acetyltransferase: LJ362_08625.
